Phenylalanine, tyrosine and tryptophan biosynthesis - Staphylococcus aureus subsp. aureus MRSA252 (MRSA)
KEGG pathway sar00400
Organism: Staphylococcus aureus subsp. aureus MRSA252 (MRSA) (Prokaryotes > Bacteria > Bacilli > Staphylococcus)
Derived from the reference map by orthology, which does not show that the pathway is active here.
Class: Metabolism > Amino acid metabolism

Shikimate pathway, phosphoenolpyruvate + erythrose-4P => chorismate (module M00022, complete in this genome)
Step 1: Phosphoenolpyruvate + D-Erythrose 4-phosphate => 2-Dehydro-3-deoxy-D-arabino-heptonate 7-phosphate. Phosphoenolpyruvate + D-Erythrose 4-phosphate + H2O <=> 2-Dehydro-3-deoxy-D-arabino-heptonate 7-phosphate + Orthophosphate (R01826, EC 2.5.1.54). Catalysed by 3-deoxy-7-phosphoheptulonate synthase / chorismate mutase: SAR1815.
Step 2: 2-Dehydro-3-deoxy-D-arabino-heptonate 7-phosphate => 3-Dehydroquinate. 2-Dehydro-3-deoxy-D-arabino-heptonate 7-phosphate <=> 3-Dehydroquinate + Orthophosphate (R03083, EC 4.2.3.4). Catalysed by 3-dehydroquinate synthase: aroB (SAR1476).
Step 3: 3-Dehydroquinate <=> 3-Dehydroshikimate. 3-Dehydroquinate <=> 3-Dehydroshikimate + H2O (R03084, EC 4.2.1.10). Catalysed by 3-dehydroquinate dehydratase I: SAR0860.
Step 4: 3-Dehydroshikimate <=> Shikimate. Shikimate + NADP+ <=> 3-Dehydroshikimate + NADPH + H+ (R02413, EC 1.1.1.25). Catalysed by shikimate dehydrogenase: aroE (SAR1673).
Step 5: Shikimate => Shikimate 3-phosphate. ATP + Shikimate <=> ADP + Shikimate 3-phosphate (R02412, EC 2.7.1.71). Catalysed by shikimate kinase: SAR1615.
Step 6: Shikimate 3-phosphate <=> 5-O-(1-Carboxyvinyl)-3-phosphoshikimate. Phosphoenolpyruvate + Shikimate 3-phosphate <=> Orthophosphate + 5-O-(1-Carboxyvinyl)-3-phosphoshikimate (R03460, EC 2.5.1.19). Catalysed by 3-phosphoshikimate 1-carboxyvinyltransferase: aroA (SAR1475).
Step 7: 5-O-(1-Carboxyvinyl)-3-phosphoshikimate => Chorismate. 5-O-(1-Carboxyvinyl)-3-phosphoshikimate <=> Chorismate + Orthophosphate (R01714, EC 4.2.3.5). Catalysed by chorismate synthase: aroC (SAR1477).

Tryptophan biosynthesis, chorismate => tryptophan (module M00023, partly present)
Step 1: Chorismate => Anthranilate. Chorismate + Ammonia <=> Anthranilate + Pyruvate + H2O (R00985, EC 4.1.3.27). Catalysed by anthranilate synthase component I: trpE (SAR1380); anthranilate synthase component II: trpG (SAR1381). Alternatively: Chorismate + L-Glutamine <=> Anthranilate + Pyruvate + L-Glutamate (R00986, EC 4.1.3.27). Catalysed by anthranilate synthase component I: trpE; anthranilate synthase component II: trpG.
Step 2: Anthranilate <=> N-(5-Phospho-D-ribosyl)anthranilate. Reaction R01073. No gene is listed for this step.
Step 3: N-(5-Phospho-D-ribosyl)anthranilate <=> 1-(2-Carboxyphenylamino)-1-deoxy-D-ribulose 5-phosphate (R03509, EC 5.3.1.24). Catalysed by phosphoribosylanthranilate isomerase: trpF (SAR1384).
Step 4: 1-(2-Carboxyphenylamino)-1-deoxy-D-ribulose 5-phosphate <=> Indoleglycerol phosphate. 1-(2-Carboxyphenylamino)-1-deoxy-D-ribulose 5-phosphate <=> Indoleglycerol phosphate + CO2 + H2O (R03508, EC 4.1.1.48). Catalysed by indole-3-glycerol phosphate synthase: trpC (SAR1383).
Step 5: Indoleglycerol phosphate <=> L-Tryptophan. L-Serine + Indoleglycerol phosphate <=> L-Tryptophan + D-Glyceraldehyde 3-phosphate + H2O (R02722, EC 4.2.1.20). Catalysed by tryptophan synthase alpha chain: trpA (SAR1386); tryptophan synthase beta chain: trpB (SAR1385).

Phenylalanine biosynthesis, chorismate => phenylpyruvate => phenylalanine (module M00024, partly present)
Step 1: Chorismate <=> Prephenate (R01715, EC 5.4.99.5). Catalysed by chorismate mutase: SAR1723; 3-deoxy-7-phosphoheptulonate synthase / chorismate mutase: SAR1815.
Step 2: Prephenate => Phenylpyruvate. Prephenate <=> Phenylpyruvate + H2O + CO2 (R01373, EC 4.2.1.51). Catalysed by prephenate dehydratase: SAR2008.
Step 3: Phenylpyruvate <=> L-Phenylalanine. L-Phenylalanine + 2-Oxoglutarate <=> Phenylpyruvate + L-Glutamate (R00694, EC 2.6.1.9). Catalysed by histidinol-phosphate aminotransferase: SAR0777, SAR2759.

Tyrosine biosynthesis, chorismate => HPP => tyrosine (module M00025, partly present)
Step 1: Chorismate <=> Prephenate. Reaction R01715 (SAR1723, SAR1815), as in step 1 of module M00024.
Step 2: Prephenate <=> 3-(4-Hydroxyphenyl)pyruvate. Prephenate + NAD+ <=> 3-(4-Hydroxyphenyl)pyruvate + CO2 + NADH + H+ (R01728, EC 1.3.1.12). Catalysed by prephenate dehydrogenase: SAR1378.
Step 3: 3-(4-Hydroxyphenyl)pyruvate <=> L-Tyrosine. L-Tyrosine + 2-Oxoglutarate <=> 3-(4-Hydroxyphenyl)pyruvate + L-Glutamate (R00734, EC 2.6.1.9). Catalysed by histidinol-phosphate aminotransferase: SAR0777, SAR2759.

Further reactions
  L-Arogenate => L-Phenylalanine. L-Arogenate <=> L-Phenylalanine + H2O + CO2 (R00691, EC 4.2.1.51). Catalysed by prephenate dehydratase: SAR2008.
  Indoleglycerol phosphate <=> Indole. Indoleglycerol phosphate <=> Indole + D-Glyceraldehyde 3-phosphate (R02340, EC 4.2.1.20). Catalysed by tryptophan synthase alpha chain: trpA; tryptophan synthase beta chain: trpB.
  Indole => L-Tryptophan. L-Serine + Indole <=> L-Tryptophan + H2O (R00674, EC 4.2.1.20). Catalysed by tryptophan synthase alpha chain: trpA; tryptophan synthase beta chain: trpB.

Modules complete in this genome
  Shikimate pathway, phosphoenolpyruvate + erythrose-4P => chorismate (M00022)
